One subsystem of Geobacter_metallireducens_GS-15_SEED_model (yw595/SEED), a genome-scale metabolic model of Geobacter metallireducens: 4 reactions and 7 genes.

1. rxn03397, EC 2.1.1.-
   S-Adenosyl-L-methionine + 2-Octaprenyl-6-methoxy-1,4-benzoquinone -> S-Adenosyl-homocysteine + H+ + 2-Octaprenyl-3-methyl-6-methoxy-1,4-benzoquinone  (cytosol)
   Genes: peg.1735

2. Hydroxybenzoate octaprenyltransferase, EC 2.5.1.-
   4-Hydroxybenzoate + Farnesylfarnesylgeraniol -> PPi + 3-Octaprenyl-4-hydroxybenzoate  (cytosol)
   Genes: peg.3368

3. Octaprenyl-hydroxybenzoate decarboxylase, EC 4.1.1.-
   H+ + 3-Octaprenyl-4-hydroxybenzoate -> CO2 + 2-Octaprenylphenol  (cytosol)
   Genes: (peg.1085) or (peg.1852) or (peg.1855) or (peg.3367)

4. rxn03394, EC 1.14.13.-
   NADPH + O2 + H+ + 2-Octaprenylphenol -> H2O + NADP + 2-Octaprenyl-6-hydroxyphenol  (cytosol)
   Genes: peg.787

Subsystem: Ubiquinone Biosynthesis